One subsystem of AGORA2 Helicobacter pylori GAM264Ai, a genome-scale metabolic model of Helicobacter pylori GAM264Ai, version 2.01: 56 reactions and 28 genes.
Reactions are grouped by the subsystem they have in other AGORA2 strains.

reaction | equation | compartment | EC | gene rule | PMID
2,3-Cyclic UMP 3-nucleotidohydrolase | 2,3-cyclic UMP(1-) + Water -> 3-UMP(2-) + proton | cytoplasm | 3.1.4.16 | HMPREF1420_RS05315 | -
2,3-Cyclic CMP 3-nucleotidohydrolase | 2,3-Cyclic CMP + Water -> 3-cmp + proton | cytoplasm | 3.1.4.16 | HMPREF1420_RS05315 | -
2,3-Cyclic AMP 3-nucleotidohydrolase | 2,3-Cyclic AMP + Water -> 3-AMP(2-) + proton | cytoplasm | 3.1.4.16 | HMPREF1420_RS05315 | -
2,3-Cyclic GMP 3-nucleotidohydrolase | 2,3-Cyclic GMP + Water -> 3-GMP + proton | cytoplasm | 3.1.4.16 | HMPREF1420_RS05315 | -
Adenylate Kinase | AMP + ATP <-> 2 ADP | cytoplasm | 2.7.4.3 | 1159048.3.159_17.peg | -
adenylate kinase (Inorganic triphosphate) | AMP + triphosphate(5-) <-> ADP + Diphosphate | cytoplasm | 2.7.4.3 | WP_001956579.1 or HMPREF1420_RS03175 | -
Adentylate Kinase (GTP) | AMP + GTP <-> ADP + GDP | cytoplasm | 2.7.4.10, 2.7.4.4 | 1159048.3.159_17.peg | -
3, 5-Bisphosphate Nucleotidase | Water + adenosine 3,5-bismonophosphate(4-) -> AMP + hydrogenphosphate | cytoplasm | 3.1.3.7, 3.1.3.97 | - | -
Deoxyguanylate Kinase (dGMP:ATP) | ATP + dGMP <-> ADP + dGDP | cytoplasm | 2.7.4.12, 2.7.4.13, 2.7.4.8 | HMPREF1420_RS07845 or WP_001058030.1 or HMPREF1420_RS07845 or WP_001058030.1 | -
adenylate kinase (dGTP) | AMP + dGTP <-> ADP + dGDP | cytoplasm | - | 1159048.3.159_17.peg | -
Nucleoside-Diphosphate Kinase (ATP:dGDP) | ATP + dGDP <-> ADP + dGTP | cytoplasm | 2.7.4.6 | HMPREF1420_RS02510 or WP_000813745.1 | -
Deoxyuridine Phosphorylase | Deoxyuridine + hydrogenphosphate <-> 2-Deoxy-D-ribose 1-phosphate + uracil | cytoplasm | 2.4.2.1, 2.4.2.2, 2.4.2.3, 2.4.2.4 | HMPREF1420_RS06535 or WP_025451884.1 or WP_000187744.1 | -
Nucleoside-Diphosphate Kinase (ATP:GDP) | ATP + GDP <-> ADP + GTP | cytoplasm | 2.7.4.6 | HMPREF1420_RS02510 or WP_000813745.1 | -
Nucleoside-Diphosphate Kinase (ATP:DIDP) | ATP + dIDP <-> ADP + dITP(4-) | cytoplasm | 2.7.4.6 | WP_000813745.1 | -
Nucleoside-Diphosphate Kinase (ATP:UDP) | ATP + UDP <-> ADP + UTP | cytoplasm | 2.7.4.6 | 1159048.3.13_16.peg | -
CTP Synthase (NH3) | ATP + Ammonium + UTP -> ADP + CTP + 2 proton + hydrogenphosphate | cytoplasm | 6.3.4.2 | HMPREF1420_RS07740 | -
adenylate kinase (CTP) | AMP + CTP <-> ADP + CDP | cytoplasm | - | 1159048.3.159_17.peg | -
Nucleoside-Diphosphate Kinase (ATP:CDP) | ATP + CDP <-> ADP + CTP | cytoplasm | 2.7.4.6 | HMPREF1420_RS02510 or WP_000813745.1 | -
dCTP deaminase | CTP + Water + proton -> Ammonium + UTP | cytoplasm | 3.5.4.13 | WP_000523103.1 or HMPREF1420_RS09615 | -
Uridine triphosphate:AMP phosphotransferase | AMP + UTP <-> ADP + UDP | cytoplasm | 2.7.4.10 | 1159048.3.159_17.peg | -
Ribonucleoside-Diphosphate Reductase (CDP) | CDP + Reduced thioredoxin -> dCDP + Water + Oxidized thioredoxin | cytoplasm | 1.17.4.1 | HMPREF1420_RS09635 or HMPREF1420_RS04085 | -
adenylate kinase (dCTP) | AMP + dCTP <-> ADP + dCDP | cytoplasm | - | 1159048.3.159_17.peg | -
Nucleoside-Diphosphate Kinase (ATP:dCDP) | ATP + dCDP <-> ADP + dCTP | cytoplasm | 2.7.4.6 | HMPREF1420_RS02510 or WP_000813745.1 | -
dCTP deaminase | dCTP + Water + proton -> dUTP + Ammonium | cytoplasm | 3.5.4.13 | WP_000523103.1 or HMPREF1420_RS09615 | -
adenylate kinase (dUTP) | AMP + dUTP <-> ADP + dUDP | cytoplasm | - | 1159048.3.159_17.peg | -
Nucleoside-Diphosphate Kinase (ATP:dUDP) | ATP + dUDP <-> ADP + dUTP | cytoplasm | 2.7.4.6 | HMPREF1420_RS02510 or WP_000813745.1 | -
ATP:dUMP Phosphotransferase | ATP + dUMP <-> ADP + dUDP | cytoplasm | 3.2.1.18 | HMPREF1420_RS07845 or WP_001058030.1 or WP_000289044.1 | -
Nucleoside-Diphosphate Kinase (ATP:IDP) | ATP + IDP(3-) <-> ADP + ITP(3-) | cytoplasm | 2.7.4.6 | HMPREF1420_RS02510 or WP_000813745.1 | -
ATP:nucleoside-phosphate phosphotransferase | ATP + Nucleoside phosphate <-> ADP + Nucleoside diphosphate | cytoplasm | - | HMPREF1420_RS07845 or WP_001058030.1 | -
5-Nucleotidase (dAMP) | dAMP(2-) + Water -> 2-deoxyadenosine + hydrogenphosphate | cytoplasm | 3.1.3.5, 3.1.3.89 | WP_001956906.1 | -
5-Nucleotidase (AMP) | AMP + Water -> Adenosine + hydrogenphosphate | cytoplasm | 3.1.3.5 | WP_001956906.1 | -
Adenosine Kinase | Adenosine + ATP -> ADP + AMP + proton | cytoplasm | 2.7.1.20, 2.7.1.74 | WP_001956756.1 or HMPREF1420_RS04315 | -
Purine-Nucleoside Phosphorylase (Adenosine) | Adenosine + hydrogenphosphate <-> Adenine + alpha-D-Ribose 1-phosphate | cytoplasm | 2.4.2.1 | HMPREF1420_RS06535 or WP_025451884.1 or WP_000187744.1 | -
Purine-Nucleoside Phosphorylase (Xanthosine) | hydrogenphosphate + xanthosine <-> alpha-D-Ribose 1-phosphate + Xanthine | cytoplasm | 2.4.2.-, 2.4.2.1 | HMPREF1420_RS06535 or WP_025451884.1 or WP_000187744.1 | -
5-Nucleotidase (dGMP) | dGMP + Water -> Deoxyguanosine + hydrogenphosphate | cytoplasm | 3.1.3.5, 3.1.3.89 | WP_001956906.1 | -
guanosine-3,5-bis(diphosphate) 3-diphosphatase | Water + Guanosine 3,5-bis(diphosphate) -> GDP + Diphosphate | cytoplasm | 3.1.7.2 | HMPREF1420_RS04595 | -
Ribonucleoside-Diphosphate Reductase (ADP) | ADP + Reduced thioredoxin -> dADP + Water + Oxidized thioredoxin | cytoplasm | 1.17.4.1 | HMPREF1420_RS09635 or HMPREF1420_RS04085 | -
adenylate kinase (dATP) | AMP + dATP <-> ADP + dADP | cytoplasm | - | 1159048.3.159_17.peg | -
guanylate kinase (GMPdATP) | dATP + GMP <-> dADP + GDP | cytoplasm | 2.7.4.8 | HMPREF1420_RS07845 or WP_001058030.1 | -
Nucleoside-Diphosphate Kinase (ATP:dADP) | ATP + dADP <-> ADP + dATP | cytoplasm | 2.7.4.6 | HMPREF1420_RS02510 or WP_000813745.1 | -
ATP:AMP Phosphotransferase Ec:2.7.4.11 | ATP + dAMP(2-) <-> ADP + dADP | cytoplasm | 2.7.4.11 | WP_001956579.1 or HMPREF1420_RS03175 | -
Ribonucleoside-Diphosphate Reductase (GDP) | GDP + Reduced thioredoxin -> dGDP + Water + Oxidized thioredoxin | cytoplasm | 1.17.4.1 | HMPREF1420_RS09635 or HMPREF1420_RS04085 | -
Ribonucleoside-Diphosphate Reductase (UDP) | Reduced thioredoxin + UDP -> dUDP + Water + Oxidized thioredoxin | cytoplasm | 1.17.4.1 | HMPREF1420_RS09635 or HMPREF1420_RS04085 | -
Sulfate Adenylyltransferase | ATP + proton + sulfate -> 5-adenylyl sulfate(2-) + Diphosphate | cytoplasm | 2.7.7.4 | 1159048.3.423_11.peg | -
Thymidylate Synthase | dUMP + 5,10-Methylenetetrahydrofolate -> 7,8-Dihydrofolate + dTMP | cytoplasm | 2.1.1.45 | - | -
DTMP Kinase | ATP + dTMP -> ADP + dTDP | cytoplasm | 2.7.4.12, 2.7.4.13, 2.7.4.9 | HMPREF1420_RS06000 or WP_000289044.1 | -
adenylate kinase (dTTP) | AMP + dTTP <-> ADP + dTDP | cytoplasm | - | 1159048.3.159_17.peg | -
Nucleoside-Diphosphate Kinase (ATP:dTDP) | ATP + dTDP <-> ADP + dTTP | cytoplasm | 2.7.4.6 | HMPREF1420_RS02510 or WP_000813745.1 | -
UMP Kinase | ATP + UMP <-> ADP + UDP | cytoplasm | 2.7.4.14, 2.7.4.22, 2.7.4.4 | WP_001956579.1 or HMPREF1420_RS03175 or WP_001058030.1 or HMPREF1420_RS07845 | -
Adenylosuccinate Synthase | L-aspartate + GTP + IMP -> N6-(1,2-Dicarboxyethyl)-AMP + GDP + 2 proton + hydrogenphosphate | cytoplasm | 6.3.4.4 | 1159048.3.1189.peg | -
Guanylate Kinase (GMP:ATP) | ATP + GMP <-> ADP + GDP | cytoplasm | 2.7.4.8 | HMPREF1420_RS07845 or WP_001058030.1 or HMPREF1420_RS07845 or WP_001058030.1 | -
GMP Reductase | GMP + 2 proton + Nicotinamide adenine dinucleotide phosphate - reduced -> IMP + Nicotinamide adenine dinucleotide phosphate + Ammonium | cytoplasm | 1.7.1.7 | 1159048.3.603.peg | -
IMP Dehydrogenase | Water + IMP + Nicotinamide adenine dinucleotide -> proton + Nicotinamide adenine dinucleotide - reduced + Xanthosine 5-phosphate | cytoplasm | 1.1.1.205 | 1159048.3.1433_19.peg | -
GMP Synthase | ATP + L-glutamine + Water + Xanthosine 5-phosphate -> AMP + L-glutamate + GMP + 2 proton + Diphosphate | cytoplasm | 6.3.5.2 | 1159048.3.407_17.peg | -
5-Nucleotidase (GMP) | GMP + Water -> Guanosine + hydrogenphosphate | cytoplasm | 3.1.3.5 | WP_001956906.1 | -
5-Nucleotidase (XMP) | Water + Xanthosine 5-phosphate -> hydrogenphosphate + xanthosine | cytoplasm | 3.1.3.5 | WP_001956906.1 | -

Genes: HMPREF1420_RS05315, 1159048.3.159_17.peg, WP_001956579.1, HMPREF1420_RS03175, WP_001956756.1, HMPREF1420_RS04315, 1159048.3.1189.peg, HMPREF1420_RS07740, WP_000523103.1, HMPREF1420_RS09615, HMPREF1420_RS07845, WP_001058030.1, HMPREF1420_RS06000, WP_000289044.1, HMPREF1420_RS06535, WP_025451884.1, WP_000187744.1, 1159048.3.603.peg, 1159048.3.407_17.peg, 1159048.3.1433_19.peg, HMPREF1420_RS02510, WP_000813745.1, 1159048.3.13_16.peg, WP_001956906.1, HMPREF1420_RS04595, HMPREF1420_RS09635, HMPREF1420_RS04085, 1159048.3.423_11.peg

Subsystem: Nucleotide interconversion